One subsystem of AGORA2 Akkermansia sp KLE1797, a genome-scale metabolic model of Akkermansia sp KLE1797, version 2.01: 7 reactions and 4 genes.

1. Erythrose 4-phosphate dehydrogenase, EC 1.2.1.72
   D-Erythrose 4-phosphate + H2O + NAD+ <=> 4-Phospho-D-erythronate + 2 H+ + NADH  (cytosol)
   Genes: HMPREF3038_RS03665

2. pyridoxine 5-phosphate synthase, EC 2.6.99.2
   3-Amino-2-oxopropyl phosphate + 1-deoxy-D-xylulose 5-phosphate => 2 H2O + H+ + Pyridoxine 5-phosphate + phosphate  (cytosol)
   Genes: HMPREF3038_RS06165

3. Pyridoxine 5-Phosphate Oxidase, EC 1.4.3.5
   O2 + Pyridoxine 5-phosphate => Hydrogen peroxide + Pyridoxal 5-phosphate  (cytosol)
   Genes: HMPREF3038_RS00600

4. pyridoxine 5-phosphate oxidase (anaerboic, EC 1.4.3.5
   NAD+ + Pyridoxine 5-phosphate => H+ + NADH + Pyridoxal 5-phosphate  (cytosol)

5. NAD-dependent threonine 4-phosphate dehydrogenase, EC 1.1.1.262
   NAD+ + O-Phospho-4-hydroxy-L-threonine <=> 2-Amino-3-oxo-4-phosphonooxybutyrate + H+ + NADH  (cytosol)
   Genes: HMPREF3038_RS03255

6. Pyridoxine biosynthesis glutamine amidotransferase, EC 2.4.2.-
   Glyceraldehyde 3-phosphate + L-glutamine + D-ribulose 5-phosphate(2-) => L-glutamate + 3 H2O + H+ + phosphate + Pyridoxal 5-phosphate  (cytosol)

7. Pyridoxamine 5-Phosphate Oxidase, EC 1.4.3.5
   H2O + O2 + Pyridoxamine 5-phosphate => Hydrogen peroxide + Ammonium + Pyridoxal 5-phosphate  (cytosol)
   Genes: HMPREF3038_RS00600

Genes: HMPREF3038_RS03665, HMPREF3038_RS00600, HMPREF3038_RS06165, HMPREF3038_RS03255

Subsystem: Vitamin B6 metabolism